Pathway: Sulfur cycle - Thermus sp. CCB_US3_UF1
KEGG pathway thc01320
Organism: Thermus sp. CCB_US3_UF1 (Prokaryotes > Bacteria > Deinococcota > Thermus)
Projected from a reference pathway through KEGG orthologs, so not all of it need apply to this organism.
Class: Pathway map

Sulfur is one of the six most common chemical elements CHNOPS that constitute living organisms. This map shows a biogeochemical cycle of sulfur compounds and how different microorganisms are responsible for chemical transformations under different environments including atmospheric, hydrospheric and lithospheric environments. Details of chemical reactions and responsible enzymes are shown in map00920 for Sulfur metabolism. Here chemical transformations are represented by KEGG modules, including sulfur reduction from elemental sulfur to hydrogen sulfide by sulfur-reducing bacteria and archaea, sulfide oxidation from hydrogen sulfide to elemental sulfur by sulfur-oxidizing phototrophs, sulfur oxidataion from thiosulfate to sulfate by sulfur-oxidizing chemotrophs, dissimilatory sulfate reduction by sulfate-reducing bacteria and archaea, and assimilatory sulfate reduction by both prokaryotes and eukaryotes excluding animals.

Reactions:
* Sulfate => Adenylyl sulfate. ATP + Sulfate <=> Diphosphate + Adenylyl sulfate (R00529, EC 2.7.7.4). Catalysed by sulfate adenylyltransferase: TCCBUS3UF1_13540.
* 3'-Phosphoadenylyl sulfate => Sulfite. Thioredoxin + 3'-Phosphoadenylyl sulfate <=> Thioredoxin disulfide + Sulfite + Adenosine 3',5'-bisphosphate (R02021, EC 1.8.4.8). Catalysed by phosphoadenosine phosphosulfate reductase: TCCBUS3UF1_13510.
* Thiosulfate => Sulfate. Thiosulfate + 5 H2O + 8 Ferricytochrome c <=> 2 Sulfate + 8 Ferrocytochrome c + 10 H+ (R10151). Catalysed by L-cysteine S-thiosulfotransferase: TCCBUS3UF1_5930, TCCBUS3UF1_5970; L-cysteine S-thiosulfotransferase: TCCBUS3UF1_5940, TCCBUS3UF1_5960; S-sulfosulfanyl-L-cysteine sulfohydrolase: TCCBUS3UF1_5950; sulfane dehydrogenase subunit SoxC: TCCBUS3UF1_6010; sulfur-oxidizing protein SoxY: TCCBUS3UF1_5910; sulfur-oxidizing protein SoxZ: TCCBUS3UF1_5920; S-disulfanyl-L-cysteine oxidoreductase SoxD: TCCBUS3UF1_6020.
* Hydrogen sulfide => L-Cysteine. O-Acetyl-L-serine + Hydrogen sulfide <=> L-Cysteine + Acetate (R00897, EC 2.5.1.47). Catalysed by cysteine synthase: TCCBUS3UF1_300.
* Links Hydrogen sulfide and Sulfur. Hydrogen sulfide + NAD+ <=> Sulfur + NADH + H+ (R10419, EC 1.8.1.18). Catalysed by CoA-dependent NAD(P)H sulfur oxidoreductase: TCCBUS3UF1_19370.
* Links Hydrogen sulfide and Sulfur. Hydrogen sulfide + NADP+ <=> Sulfur + NADPH + H+ (R10438, EC 1.8.1.18). Catalysed by CoA-dependent NAD(P)H sulfur oxidoreductase: TCCBUS3UF1_19370.

Modules complete in this genome:
* Sulfur oxidation, SOX system, thiosulfate => sulfate (M00595)
* Sulfur reduction, sulfur => sulfide (M00986)
